N-glycan degradation in Escherichia coli KTE193
Subsystem of AGORA2 Escherichia coli KTE193, a genome-scale metabolic model of Escherichia coli KTE193, version 2.01. It holds 6 reactions and 6 genes.

- CMP-N-acetyl-beta-neuraminate(2-) + alpha-N-acetylneuraminosyl-(2->3)-beta-D-galactosyl-(1->4)-beta-D-glucosylceramide(1-) <-> CMP + GD3 + H+ in the cytosol. CMP-N-acetylneuraminate:alpha-N-acetylneuraminyl-2,3-beta-D-galactoside alpha-2,8-N-acetylneuraminyltransferase, encoded by A13W_RS04555.
- alpha-N-Acetylneuraminyl-2,3-beta-D-galactosyl-R + CMP-N-acetyl-beta-neuraminate(2-) <-> alpha-N-Acetylneuraminyl-2,8-alpha-N-acetylneuraminyl-2,3-beta-D- galactosyl-R + CMP + H+ in the cytosol. CMP-N-acetylneuraminate:alpha-N-acetylneuraminyl-2,3-beta-D-galactoside alpha-2,8-N-acetylneuraminyltransferase, encoded by A13W_RS04555.
- N-acetylneuraminate + GT1b <-> GQ1 + H2O in the cytosol. Acylneuraminyl hydrolase, encoded by WP_032149165.1.
- N-acetylneuraminate + D-galactosyl-N-acylsphingosine + H+ <-> N-Acetylneuraminyl-Galactosylceramide + H2O in the cytosol. Acylneuraminyl hydrolase, encoded by WP_032149165.1.
- ganglioside GM1 + H2O <-> N-Acetyl-D-galactosaminyl-1,4-beta-N-acetylneuraminyl-2,3-alpha-D- galactosyl-1,4-beta-D-glucosylceramide + D-Galactose in the cytosol. D-Galactosyl-N-acetyl-D-galactosaminyl-(N-acetylneuraminyl)-D- galactosyl-D-glucosylceramide galactohydrolase, encoded by WP_001773565.1 or A13W_RS05380.
- D-Galactosyl-1,4-beta-D-glucosyl-R + UDP-D-galactose(2-) <-> D-Galactosyl-1,3-beta-D-galactosyl-1,4-beta-D-glucosyl-R + H+ + UDP in the cytosol. UDP-alpha-D-galactose:D-galactosyl-(1->4)-beta-D-glucosyl-R 3-beta-galactosyltransferase, encoded by WP_000139667.1 or A13W_RS06070.

Genes: A13W_RS04555, WP_032149165.1, WP_001773565.1, A13W_RS05380, WP_000139667.1, A13W_RS06070